Reactions with no subsystem in Enterococcus faecium UAA944
Subsystem of AGORA2 Enterococcus faecium UAA944, a genome-scale metabolic model of Enterococcus faecium UAA944, version 2.01. It holds 6 reactions and 6 genes.

1. ATP synthase (four protons for one ATP), EC 3.6.3.14
   ADP [cytosol] + 4 H+ [extracellular space] + phosphate [cytosol] -> ATP [cytosol] + H2O [cytosol] + 3 H+ [cytosol]
   Genes: SKO_RS07745 and unknown gene and SKO_RS07740 and unknown gene and SKO_RS07750 and SKO_RS07755 and unknown gene and SKO_RS07735 and unknown gene
   MetaNetX MNXR81785

2. frdo, EC 1.18.1.2
   Reduced ferredoxin + NADP+ -> Oxidized ferredoxin + H+ + NADPH  (cytosol)

3. NADH dehydrogenase (menaquinone-8 & 0 protons), EC 1.6.5.3
   H+ + Menaquinone 8 + NADH -> Menaquinol 8 + NAD+  (cytosol)
   Genes: SKO_RS06135
   MetaNetX MNXR83428

4. NADH dehydrogenase (ubiquinone-8 ), EC 1.6.5.3
   H+ + NADH + Ubiquinone-8 -> NAD+ + Ubiquinol-8  (cytosol)
   Genes: SKO_RS06135
   MetaNetX MNXR83430

5. NADH dehydrogenase (demethylmenaquinone-8 & 0 protons), EC 1.6.5.3
   2-Demethylmenaquinone 8 + H+ + NADH -> 2-Demethylmenaquinol 8 + NAD+  (cytosol)
   Genes: SKO_RS06135
   MetaNetX MNXR26765

6. bio1
   0.0079397 10-Formyltetrahydrofolate + 0.0079397 2-Demethylmenaquinone 8 + 0.0079397 5-Methyltetrahydrofolate + 0.0079397 acyl carrier protein + 0.0018061 Peptidoglycan polymer (n subunits) + 0.0079397 Adenosylcobalamin + 0.0018061 Anteisoheptadecanoyllipoteichoic acid (n=24), linked, unsubstituted + 0.0018061 Anteisoheptadecanoyllipoteichoic acid (n=24), linked, N-acetyl-D-glucosamine + 0.0018061 Anteisoheptadecanoyllipoteichoic acid (n=24), linked, D-alanine substituted + 0.0018061 Anteisoheptadecanoyllipoteichoic acid (n=24), linked, glucose substituted + 0.26756 L-alanine + 0.0079397 S-Adenosyl-L-methionine + 0.1934 L-arginine + 0.14833 L-asparagine + 0.14833 L-aspartate + 41.2914 ATP + 0.0079397 calcium(2+) + 0.0079397 Chloride + 0.0085871 cardiolipin (tetraoctadecanoyl, n-C18:0) + 0.0085871 cardiolipin (14-methyl-hexadecanoyl, anteiso-C17) + 0.0085871 cardiolipin (15-methyl-hexadecanoyl, iso-C17) + 0.0079397 CoA + 0.0079397 Co2+ + 0.026124 CTP + 0.0079397 Cu2+ + 0.056954 L-cysteine + 0.016583 dATP + 0.010294 dCTP + 0.010294 dGTP + DNA replication + 0.016583 dTTP + 0.0079397 FAD + 0.0079397 Fe2+ + 0.0079397 Fe3+ + 0.261 L-glutamine + 0.261 L-glutamate + 0.40933 Glycine + 0.0018061 glycerol teichoic acid (n=45), linked, unsubstituted + 0.0018061 glycerol teichoic acid (n=45), linked, D-ala substituted + 0.0018061 glycerol teichoic acid (n=45), linked, glucose substituted + 0.0079397 Reduced glutathione + 0.042403 GTP + 41.257 H+ + 0.081948 L-histidine + 0.0018061 Isoheptadecanoyllipoteichoic acid (n=24), linked, unsubstituted + 0.0018061 Isoheptadecanoyllipoteichoic acid (n=24), linked, N-acetyl-D-glucosamine + 0.0018061 Isoheptadecanoyllipoteichoic acid (n=24), linked, D-alanine substituted + 0.0018061 Isoheptadecanoyllipoteichoic acid (n=24), linked, glucose substituted + 0.27043 L-isoleucine + 0.0079397 potassium + 0.34746 L-leucine + 0.3237 L-lysine + 0.1135 L-methionine + 0.0079397 magnesium + 0.0079397 Mn2+ + 0.0079397 Menaquinone 8 + 0.0079397 NAD+ + 0.0079397 NADP+ + 0.0085871 phosphatidylethanolamine (dioctadecanoyl, n-C18:0) + 0.0085871 Phosphatidylethanolamine (14-methyl-hexadecanoyl, anteiso-C17) + 0.0085871 Phosphatidylethanolamine (15-methyl-hexadecanoyl, iso-C17) + 0.0085871 Phosphatidylglycerol (dioctadecanoyl, n-C18:0) + 0.0085871 Phosphatidylglycerol (14-methyl-hexadecanoyl, anteiso-C17) + 0.0085871 Phosphatidylglycerol (15-methyl-hexadecanoyl, iso-C17) + 0.17619 L-phenylalanine + 0.0079397 Protoheme + 0.16103 L-proline + Protein biosynthesis + 0.0079397 Putrescine + 0.0079397 Pyridoxal 5-phosphate + 0.0079397 Ubiquinone-8 + 0.0079397 Riboflavin + RNA transcription + 0.21675 L-serine + 0.0079397 Siroheme + 0.0079397 sulfate + 0.0079397 Spermidine + 0.0018061 Stearoyllipoteichoic acid (n=24), linked, unsubstituted + 0.0018061 Stearoyllipoteichoic acid (n=24), linked, N-acetyl-D-glucosamine + 0.0018061 Stearoyllipoteichoic acid (n=24), linked, D-alanine substituted + 0.0018061 Stearoyllipoteichoic acid (n=24), linked, glucose substituted + 0.0018061 minor teichoic acid (acetylgalactosamine glucose phosphate, n=30) + 0.0079397 5,6,7,8-Tetrahydrofolate + 0.0079397 Thiamine diphosphate + 0.18684 L-threonine + 0.054496 L-tryptophan + 0.11104 L-tyrosine + 0.0018061 Undecaprenyl diphosphate + 0.028225 UTP + 0.30772 L-valine + 0.0079397 Zinc -> 0.0072242 Peptidoglycan polymer (n-1 subunits) + 41.257 ADP + 0.0079397 apoprotein + Produced biomass + 0.0079397 Cobinamide + 0.0079397 5,6-Dimethylbenzimidazole + 45.354 H2O + 41.2491 phosphate + 0.1849 Diphosphate  (cytosol)